Organism: Rattus norvegicus
Category: Metabolic

Description
A triglyceride (TG, triacylglycerol, TAG, or triacylglyceride) is an ester derived from glycerol and three fatty acids. Triglycerides are the main constituents of body fat in humans and other animals, as well as vegetable fat. They are also present in the blood to enable the bidirectional transference of adipose fat and blood glucose from the liver, and are a major component of human skin oils (Wikipedia). De novo biosynthesis of triglycerides is also known as the phosphatidic acid pathway, and it is mainly associated with the liver and adipose tissue. All membrane-localized enzymes are coloured dark green in the image. First, dihydroxyacetone phosphate (or glycerone phosphate) from glycolysis is used by the cytosolic enzyme glycerol-3-phosphate dehydrogenase [NAD(+)] to synthesize sn-glycerol 3-phosphate. Second, the mitochondrial outer membrane enzyme glycerol-3-phosphate acyltransferase esterifies an acyl-group to the sn-1 position of sn-glycerol 3-phosphate to form 1-acyl-sn-glycerol 3-phosphate (lysophosphatidic acid or LPA). The next three steps are localized to the endoplasmic reticulum membrane. The enzyme 1-acyl-sn-glycerol-3-phosphate acyltransferase converts LPA into phosphatidic acid (1,2-diacyl-sn-glycerol 3-phosphate) by esterifying an acyl-group to the sn-2 position of the glycerol backbone. Next, magnesium-dependent phosphatidate phosphatase catalyzes the conversion of phosphatidic acid into diacylglycerol. Last, the enzyme diacylglycerol O-acyltransferase synthesizes triacylglycerol from diacylglycerol and a fatty acyl-CoA.

Proteins
Glycerol-3-phosphate dehydrogenase [NAD(+)] (Gpd1l, D3ZAP9); Glycerol-3-phosphate acyltransferase 2, mitochondrial (Gpat2, D3ZI76); 1-acylglycerol-3-phosphate O-acyltransferase 1; Lipin 2; Diacylglycerol O-acyltransferase 1 (Dgat1, Q9ERM3)

Metabolites
Anteisoheptadecanoyl-CoA; Coenzyme A; DG(i-22:0/17:0/0:0); Dihydroxyacetone phosphate; Glycerol 3-phosphate; Heptadecanoyl-CoA; Hydrogen Ion; Isodocosanoyl-CoA; LPA(i-22:0/0:0); NAD; NADH; PA(i-22:0/17:0); Phosphate; TG(i-22:0/17:0/a-17:0); Water

Steps
1. NADH + Dihydroxyacetone phosphate + Hydrogen Ion => NAD + Glycerol 3-phosphate; catalysed by Glycerol-3-phosphate dehydrogenase [NAD(+)], cytoplasmic (Gpd1l)
2. Isodocosanoyl-CoA + Glycerol 3-phosphate => Coenzyme A + LPA(i-22:0/0:0); catalysed by Glycerol-3-phosphate acyltransferase 2, mitochondrial (Gpat2)
3. Transport: LPA(i-22:0/0:0) [Mitochondrial Outer Membrane] => LPA(i-22:0/0:0) [Endoplasmic Reticulum Membrane]
4. Heptadecanoyl-CoA + LPA(i-22:0/0:0) => Coenzyme A + PA(i-22:0/17:0); catalysed by 1-acylglycerol-3-phosphate O-acyltransferase 1
5. Water + PA(i-22:0/17:0) => DG(i-22:0/17:0/0:0) + Phosphate; catalysed by Lipin 2
6. DG(i-22:0/17:0/0:0) + Anteisoheptadecanoyl-CoA => Coenzyme A + TG(i-22:0/17:0/a-17:0); catalysed by Diacylglycerol O-acyltransferase (Dgat1)

Linked pathways
Glycolysis via Dihydroxyacetone phosphate

Pathway: De Novo Triacylglycerol Biosynthesis TG(i-22:0/17:0/a-17:0) (SMP0107864, PW108905)